1382925.3 (emmamglass/PATHGENN): Reactions with no subsystem
Organism: Helicobacter pylori oki673
79 reactions and 60 genes.
Gene identifiers with a prefix, such as hhy:Halhy_4875, appear to be sequence matches in KEGG and can belong to other species.

1. Cytochrome C Oxidase, EC 1.7.2.1, 1.9.3.1
   O2 + 4 H+ + 4 Cytochrome c2+ ⇌ 2 H2O + 4 Cytochrome c3+  (cytosol)
   Genes: hhy:Halhy_4875 or nga:Ngar_c25640 or gst:HW35_16095 or gim:F1728_07330

2. Ferrocytochrome C Oxygen Oxidoreductase
   3 O2 + 12 H+ + 4 Cytochrome c2+ ⇌ 6 H2O + 4 Cytochrome c3+  (cytosol)

3. [enzyme]-S-sulfanylcysteine:tRNA-uridine sulfurtransferase(ATP-hydrolysing), EC 2.8.1.4
   tRNA uridine + C15812 + ATP ⇌ tRNA containing s2U + C15811 + PPi + AMP  (cytosol)
   Genes: hpyg:HPOKI673_07965 or hpye:HPOKI154_06755

4. Acylphosphatase, EC 3.6.1.7
   1,3-Bisphospho-D-glycerate + H2O → 3-Phosphoglycerate + Phosphate + H+  (cytosol)
   Genes: jpo:G7058_10880

5. 4-(phosphonooxy)threonine:NAD oxidoreductase, EC 1.1.1.262
   NAD + 4-(Phosphonooxy)-threonine → NADH + CO2 + 3-Amino-2-oxopropyl phosphate  (cytosol)
   Genes: hpy:HP1583 or rhj:HZY79_12550

6. 4-Carboxy-4-hydroxy-2-oxoadipate hydro-lyase, EC 4.2.1.80
   4-Carboxy-4-hydroxy-2-oxoadipate ⇌ 4-Carboxy-2-oxo-3-hexenedioate + H2O  (cytosol)
   Genes: ebw:BWG_0239

7. 3'(2'),5'-BISPHOSPHATE-NUCLEOTIDASE-RXN, EC 3.1.3.7
   Adenosine 3-5-bisphosphate + H2O → Phosphate + AMP  (cytosol)
   Genes: capn:CBG49_08815 or kst:KSMBR1_2007 or dat:HRM2_10850

8. Plastoquinol:oxidized-plastocyanin oxidoreductase, EC 1.10.9.1
   Plastoquinol-9 + 2 Oxidized plastocyanin ⇌ Plastoquinone A + 2 Reduced plastocyanin + 2 H+  (cytosol)
   Genes: gbm:Gbem_1088

9. Plastoquinol:oxidized-plastocyanin oxidoreductase, EC 1.10.9.1
   Plastoquinol-1 + 2 Oxidized plastocyanin ⇌ Plastoquinone-1 + 2 H+ + 2 Reduced plastocyanin  (cytosol)
   Genes: gbm:Gbem_1088

10. precorrin-6Y C5,15-methyltransferase (decarboxylating), EC 2.1.1.132
   Cobalt-precorrin 6B + 2 S-Adenosyl-L-methionine ⇌ Cobalt-precorrin 8 + CO2 + 2 S-Adenosyl-homocysteine + H+  (cytosol)
   Genes: pbq:C3V37_02295

11. ATP:N-acetyl-D-glucosamine 1-phosphotransferase, EC 2.7.1.162
   N-Acetyl-beta-D-glucosamine + ATP ⇌ 2-acetamido-2-deoxy-1-O-phosphonato-alpha-D-glucopyranose + ADP + H+  (cytosol)
   Genes: psf:PSE_0650

12. ATP:adenylylsulfate 3'-phosphotransferase, EC 2.7.1.25
   Adenylylselenate + ATP ⇌ 3'-Phosphoadenylylselenate + ADP + H+  (cytosol)
   Genes: ahu:A6A40_03165 or bra:BRADO1063 or pmob:HG718_01310 or brk:CWS35_01960

13. Atp:L-Selenomethione S-Adenosyltransferase, EC 2.5.1.6
   Selenomethionine + H2O + ATP ⇌ Se-Adenosylselenomethionine + Phosphate + PPi + H+  (cytosol)
   Genes: hpye:HPOKI154_01060

14. NADH:(quinone-acceptor) oxidoreductase, EC 1.6.5.2
   Vitamin K + NADH + H+ ⇌ Reduced Vitamin K + NAD  (cytosol)
   Genes: nfl:COO91_09406

15. Pled, EC 2.7.7.65
   2 GTP ⇌ 2 PPi + 2 H+ + cdiGMP  (cytosol)
   Genes: gme:Gmet_0069 or fil:BN1229_v1_0342 or tfr:BR63_17360 or cale:FDN13_13375 or dti:Desti_0042 or mev:Metev_1159

16. Phosphodiesterase (Misleading), EC 3.1.4.52
   cdiGMP + H2O ⇌ 5'-Phosphoguanylyl(3'->5')guanosine + H+  (cytosol)
   Genes: zdf:AN401_00140 or sks:FCN78_13890 or mad:HP15_p187g91

17. Nicotinate Nucleotide Pyrophosphate Phosphoribosyltransferase Carboxylating
   H+ + 5 PRPP + 3 Quinolinate → 13 CO + 6 PPi + 3 Nicotinate ribonucleotide  (cytosol)
   Genes: hpye:HPOKI154_06855

18. dTDPglucose 4-epimerase, EC 5.1.3.2
   dTDPglucose ⇌ dTDP-galactose  (cytosol)
   Genes: hpye:HPOKI154_05440

19. tRNA-guanine:queuine tRNA-ribosyltransferase, EC 2.4.2.29
   Base Q + tRNA guanine ⇌ tRNA queuine + Guanine  (cytosol)
   Genes: hpyg:HPOKI673_01520 or psf:PSE_3210

20. 2-oxoglutarate synthase, EC 1.2.7.3
   Succinyl-CoA + CO2 + H+ + Reducedferredoxin ⇌ CoA + 2-Oxoglutarate + Oxidizedferredoxin  (cytosol)
   Genes: hpo:HMPREF4655_21009 or heo:C694_03035 or hpye:HPOKI154_03025 or hca:HPPC18_02840

21. Oxalosuccinate Carboxy-Lyase (2-Oxoglutarate-Forming), EC 1.1.1.42
   NADP + 2 H+ + Oxalosuccinate ⇌ NADPH + CO2 + 2-Oxoglutarate  (cytosol)

22. (FeFe)-hydrogenase, EC 1.12.7.2, 1.12.99.-
   2 H+ + 2 Reducedferredoxin ⇌ 2 Oxidizedferredoxin + H2  (cytosol)
   Genes: atm:ANT_22050 or vai:BU251_04515

23. E 4 Hydroxy 3 Methylbut 2 En 1 Yl Diphosphate Oxidized Ferredoxin Oxidoreductase Hydrating
   10 H+ + 5 2-C-methyl-D-erythritol2-4-cyclodiphosphate + 2 Reducedferredoxin ⇌ 5 H2O + 5 1-Hydroxy-2-methyl-2-butenyl 4-diphosphate + 2 Oxidizedferredoxin  (cytosol)

24. rxn41598_c, EC 1.18.6.2
   40 H2O + 40 ATP + N2 + 12 Reduced-ferredoxins ⇌ 40 ADP + 40 Phosphate + 2 NH3 + 26 H+ + 3 H2 + 12 Oxidized-ferredoxins  (cytosol)

25. O3-Acetyl-L-serine acetate-lyase (adding hydrogen sulfide), EC 2.5.1.47, 2.5.1.49
   H2S2O3 + O-Acetyl-L-serine + trdrd ⇌ Sulfite + L-Cysteine + Acetate + H+ + trdox  (cytosol)
   Genes: hpye:HPOKI154_00620

26. Hydrogen Sulfide Nadp Oxidoreductase
   3 H2O + NADP + H2S ⇌ NADPH + 5 H+ + Sulfite  (cytosol)

27. Protein biosynthesis
   0.5 L-Alanine + 0.25 L-Arginine + 0.5 L-Asparagine + 0.5 L-Aspartate + 0.05 L-Cysteine + 0.25 L-Glutamine + 0.5 L-Glutamate + 0.5 Glycine + 0.05 L-Histidine + 0.5 L-Isoleucine + 0.5 L-Leucine + 0.5 L-Lysine + 0.25 L-Methionine + 0.5 L-Phenylalanine + 0.25 L-Proline + 0.5 L-Serine + 0.5 L-Threonine + 0.05 L-Tryptophan + 0.25 L-Tyrosine + 0.5 L-Valine + H2O + 20 ATP → Protein biosynthesis + 20 ADP + 20 Phosphate  (cytosol)

28. Biomass Reaction
   0.4 Protein biosynthesis + 0.15 RNA transcription + 0.05 DNA replication + 0.05 Lipid + 0.2 Cofactor Pool + 20 H2O + 20 ATP → Biomass + 20 ADP + 20 Phosphate  (cytosol)

29. N-Acetylmuramoyl-Ala amidohydrolase, EC 3.5.1.28
   N-Acetylmuramoyl-Ala + H2O ⇌ N-Acetyl-D-muramoate + L-Alanine  (cytosol)
   Genes: bmyc:DJ92_3771 or hpyg:HPOKI673_03910 or bcoh:BC6307_16085

30. CTP:tRNA cytidylyltransferase, EC 2.7.7.72
   tRNA with a 3' cytidine + CTP ⇌ tRNA with a 3' CC + PPi + H+  (cytosol)
   Genes: psor:RSJ16_14500

31. ATP:tRNA adenylyltransferase, EC 2.7.7.72
   tRNA with a 3' CC + ATP ⇌ tRNA with a 3' CCA end + PPi + H+  (cytosol)
   Genes: psor:RSJ16_14500

32. Purine-Nucleoside:Phosphate Ribosyltransferase, EC 2.4.2.1
   Purine + Ribose 1-phosphate → Nebularine + Phosphate  (cytosol)
   Genes: grl:LPB144_01320 or hpu:HPCU_05995

33. Aconitate Hydratase, Glyoxysome, EC 4.2.1.3
   Citrate ⇌ Isocitrate  (cytosol)
   Genes: hpye:HPOKI154_03965

34. Methanol Hydrogen Peroxide Oxidoreductase, EC 1.11.1.21, 1.11.1.6, 1.11.1.7
   Methanol + H2O2 → Formaldehyde + 2 H2O  (cytosol)
   Genes: hpyg:HPOKI673_02610 or hpye:HPOKI154_04460

35. Glucose 6-Phosphate Dehydrogenase (G6P-A), EC 1.1.1.49
   NADP + 6-O-phosphonato-alpha-D-glucopyranose ⇌ NADPH + H+ + 6-phospho-D-glucono-1-5-lactone  (cytosol)
   Genes: hpye:HPOKI154_05480

36. (5-L-Glutamyl)-Peptide:Se-Methylselenocysteine 5-Glutamyltransferase, EC 2.3.2.2
   Se-Methylselenocysteine + (5-L-Glutamyl)-peptide ⇌ 5-L-Glutamyl-Se-methylselenocysteine + Peptide  (cytosol)
   Genes: hpyg:HPOKI673_05555

37. gamma-glutamyltranspeptidase family protein, EC 2.3.2.2
   Leukotriene C4 + H2O ⇌ LTD4 + 2-Aminoglutaric acid  (cytosol)
   Genes: hpyg:HPOKI673_05555

38. Gamma Glutamyl Beta Aminopropiononitrile Amidohydrolase
   2-Aminoglutaric acid + H+ + L-3-Cyanoalanine → gamma-Glutamyl-3-aminopropiononitrile + H2O + CO2  (cytosol)
   Genes: hpyg:HPOKI673_05555

39. Malate Oxidase, EC 1.1.3.3
   O2 + L-Malate → H2O2 + Oxaloacetate  (cytosol)
   Genes: hpye:HPOKI154_00510

40. 3-Methyl-2-Oxobutanoate:Lipoamide Oxidoreductase(Decarboxylating And Acceptor-2-Methylpropanoylating), EC 1.2.4.4
   3-Methyl-2-oxobutanoate + Lipoamide + H+ → S-(2-Methylpropionyl)-dihydrolipoamide + CO2  (cytosol)
   Genes: vbs:EGM51_15505

41. 2-oxoisovalerate dehydrogenase, putative / 3-methyl-2-oxobutanoate dehydrogenase, putative / branched-chain alpha-keto acid dehydrogenase E1 alpha subunit, putative, EC 1.2.4.4
   2-Oxo-3-methylvalerate + H+ + Lipoamide ⇌ S-(2-Methylbutanoyl)-dihydrolipoamide + CO2  (cytosol)
   Genes: vbs:EGM51_15505

42. Monocarboxylic acid amide amidohydrolase, EC 3.5.1.4
   Monocarboxylic acid amide + H2O ⇌ NH3 + Carboxylic acid  (cytosol)
   Genes: hpj:jhp_0279

43. 1.3.1.10-RXN, EC 1.3.1.104, 1.3.1.39
   Acyl-[acyl-carrier protein] + NADP ⇌ trans-2,3-Dehydroacyl-[acyl-carrier protein] + NADPH + H+  (cytosol)
   Genes: hpf:HPF30_1099

44. diacylglycerol kinase (n-C16:0), EC 2.7.1.107
   1,2-Diacyl-sn-glycerol dihexadecanoyl + ATP ⇌ 1,2-dihexadecanoyl-sn-glycerol 3-phosphate + ADP  (cytosol)

45. Phospholipase A1 (phosphatidate, n-C16:0) (periplasm), EC 3.1.1.32
   H2O + 1,2-dihexadecanoyl-sn-glycerol 3-phosphate ⇌ 2-hexadecanoyl-sn-glycerol 3-phosphate + H+ + Palmitate  (cytosol)

46. Lysophospholipase L2 (2-acylglycerophosphotidate, n-C16:0), EC 3.1.1.5
   H2O + 2-hexadecanoyl-sn-glycerol 3-phosphate ⇌ 2 H+ + Glycerol-3-phosphate + Palmitate  (cytosol)

47. Lysophospholipase L1 (2-acylglycerophosphotidate, n-C18:0) (periplasm), EC 3.1.1.5
   H2O + 1-octadecanoyl-sn-glycerol 3-phosphate ⇌ H+ + Glycerol-3-phosphate + ocdca  (cytosol)

48. Sn Glycerol 3 Phosphate D Glucose 6 Phosphotransferase
   Glycerol-3-phosphate + ALPHA-D-GLUCOSE ⇌ D-glucose-6-phosphate + Glycerol  (cytosol)

49. cardiolipin synthase (periplasmic, n-C18:0)
   2 Phosphatidylglycerol dioctadecanoyl ⇌ Glycerol + cardiolipin tetraoctadecanoyl  (cytosol)

50. cardiolipin hydrolase (periplasm, n-C18:0)
   cardiolipin tetraoctadecanoyl + H2O ⇌ 1,2-dioctadecanoyl-sn-glycerol 3-phosphate + Phosphatidylglycerol dioctadecanoyl  (cytosol)

51. Phospholipase A2 (phosphatidate, n-C18:0) (periplasm), EC 3.1.1.4
   1,2-dioctadecanoyl-sn-glycerol 3-phosphate + H2O ⇌ ocdca + 1-octadecanoyl-sn-glycerol 3-phosphate + 2 H+  (cytosol)

52. Lipid composition
   0.005 Phosphatidylglycerophosphate ditetradecanoyl + 0.005 Phosphatidylglycerophosphate dihexadecanoyl + 0.005 Phosphatidylglycerol dioctadecanoyl + 0.005 Diglucosyl-1,2 dipalmitoylglycerol + 0.005 Monoglucosyl-1,2 dipalmitoylglycerol + 0.005 Diglucosyl-1,2 dimyristoylglycerol + 0.005 Monoglucosyl-1,2 dimyristoylglycerol → Lipid  (cytosol)

53. Phosphatidylglycerol synthase (n-C14:0), EC 2.7.8.5
   CDP-1,2-ditetradecanoylglycerol + Glycerol-3-phosphate ⇌ CMP + Phosphatidylglycerophosphate ditetradecanoyl  (cytosol)

54. Lysophospholipase L2 (2-acylglycerophosphotidate, n-C14:0), EC 3.1.1.5
   H2O + 2-tetradecanoyl-sn-glycerol 3-phosphate ⇌ 2 H+ + Glycerol-3-phosphate + Myristic acid  (cytosol)

55. Phosphatidylglycerol synthase (n-C16:0), EC 2.7.8.5
   Glycerol-3-phosphate + CDP-1,2-dihexadecanoylglycerol ⇌ CMP + Phosphatidylglycerophosphate dihexadecanoyl  (cytosol)

56. Phospholipase A1 (phosphatidate, n-C14:0) (periplasm), EC 3.1.1.32
   1,2-ditetradecanoyl-sn-glycerol 3-phosphate + H2O ⇌ 2-tetradecanoyl-sn-glycerol 3-phosphate + H+ + Myristic acid  (cytosol)

57. CDP-diacylglycerol synthetase (n-C16:0), EC 2.7.7.41
   CTP + 1,2-dihexadecanoyl-sn-glycerol 3-phosphate ⇌ CDP-1,2-dihexadecanoylglycerol + PPi + H+  (cytosol)

58. Fatty acid oxidation (n-C16:0)
   7 NADH + PPi + AMP + 8 Acetyl-CoA + 8 H+ + 7 FADH2 → 7 H2O + ATP + 7 NAD + 8 CoA + 7 FAD + Palmitate  (cytosol)

59. Nitrite:Nitrite Oxidoreductase, EC 1.7.6.1
   3 Nitrite ⇌ Nitrate + 2 NO + H2O + H+  (cytosol)

60. Nitric Oxide,Nad(P)H:Oxygen Oxidoreductase, EC 1.14.12.17
   2 O2 + 2 NO + NADH-P-OR-NOP ⇌ H+ + 2 Nitrate + NAD(P)+  (cytosol)

61. rxn40643_c, EC 1.14.14.47
   3 Reduced-flavodoxins + 4 O2 + 2 L-Arginine + 4 H+ ⇌ 3 Oxidized-flavodoxins + 4 H2O + 2 Citrulline + 2 NO  (cytosol)

62. protoporphyrinogen oxidase (anaerobic), EC 1.3.3.4
   3 Fumarate + ProtoporphyrinogenIX ⇌ 3 Succinate + Protoporphyrin  (cytosol)

63. protoporphyrinogen oxidase anaerobic
   ProtoporphyrinogenIX ⇌ 6 H+ + Protoporphyrin  (cytosol)

64. Fatty acid oxidation (tetradecanoate)
   6 NADH + PPi + AMP + 7 Acetyl-CoA + 7 H+ + 6 FADH2 → Myristic acid + 6 H2O + ATP + 6 NAD + 7 CoA + 6 FAD  (cytosol)

65. Methenyltetrahydrofolate cyclohydrolase, EC 3.5.4.9
   H2O + 5-Methyltetrahydrofolate → 4 H+ + 10-Formyltetrahydrofolate  (cytosol)

66. RNA transcription
   0.5 CTP + 0.5 UTP + 2 ATP + 0.5 GTP + H2O → RNA transcription + 2 ADP + 2 Phosphate + PPi  (cytosol)

67. myristoyl-UDP-glucosyltransferase (monoglucosyl)
   1,2-Diacyl-sn-glycerol ditetradecanoyl + UDP-glucose ⇌ UDP + Monoglucosyl-1,2 dimyristoylglycerol  (cytosol)

68. myristoyl-UDP-glucosyltransferase (diglucosyl)
   Monoglucosyl-1,2 dimyristoylglycerol + UDP-glucose ⇌ Diglucosyl-1,2 dimyristoylglycerol + UDP  (cytosol)

69. diacylglycerol kinase (n-C14:0), EC 2.7.1.107
   ATP + 1,2-Diacyl-sn-glycerol ditetradecanoyl ⇌ ADP + 1,2-ditetradecanoyl-sn-glycerol 3-phosphate  (cytosol)

70. CDP-diacylglycerol synthetase (n-C14:0), EC 2.7.7.41
   CTP + 1,2-ditetradecanoyl-sn-glycerol 3-phosphate ⇌ PPi + H+ + CDP-1,2-ditetradecanoylglycerol  (cytosol)

71. Fatty acid oxidation (octadecanoate)
   8 NADH + PPi + AMP + 9 Acetyl-CoA + 9 H+ + 8 FADH2 → 8 H2O + ATP + 8 NAD + 9 CoA + 8 FAD + ocdca  (cytosol)

72. DNA replication
   dATP + 0.5 dCTP + TTP + 0.5 dGTP + 4 ATP + H2O → DNA replication + 4 ADP + 4 Phosphate + PPi  (cytosol)

73. Hydrogen selenide:NADP+ oxidoreductase, EC 1.8.1.2
   3 H2O + 3 NADPH + Selenide ⇌ 3 NADP + 10 H+ + Selenite  (cytosol)

74. Sodium Pump, EC 3.6.3.9, 7.2.2.l
   2 K+ [extracellular] + H2O [extracellular] + ATP [cytosol] + 3 Na+ [extracellular] ⇌ 2 K+ [cytosol] + ADP [cytosol] + Phosphate [cytosol] + H+ [cytosol] + 3 Na+ [cytosol]

75. palmitoyl-UDP-glucosyltransferase (monoglucosyl)
   UDP-glucose + 1,2-Diacyl-sn-glycerol dihexadecanoyl ⇌ UDP + Monoglucosyl-1,2 dipalmitoylglycerol  (cytosol)

76. palmitoyl-UDP-glucosyltransferase (diglucosyl)
   UDP-glucose + Monoglucosyl-1,2 dipalmitoylglycerol ⇌ UDP + Diglucosyl-1,2 dipalmitoylglycerol  (cytosol)

77. Cofactor Pool
   0.005 BIOT + 0.005 PAN + 0.005 Pyridoxol + 0.005 Folate + 0.005 Nicotinamide + 0.005 ABEE + 0.005 Riboflavin + 0.005 Thiamin + 0.005 Co2+ + 0.005 Mn2+ + 0.005 Mg + 0.005 Na+ + 0.005 Ca2+ + 0.005 Fe2+ + 0.005 K+ + 0.005 Cl- + 0.005 Acetyl-CoA + 0.0005 CoA + 0.0005 FAD + 0.005 NAD + 0.005 NADH + 0.005 NADP + 0.005 NADPH + 0.005 ATP + 0.005 ADP + 0.5 Phosphate + 0.005 PPi + 0.005 GTP + 0.005 GDP → Cofactor Pool  (cytosol)

78. biotin carboxylase, EC 6.3.4.14
   Holo-[carboxylase] + ATP + H2CO3 ⇌ Carboxybiotin-carboxyl-carrier protein + ADP + Phosphate + H+  (cytosol)
   Genes: hpyd:HPOKI128_05105

79. Acetyl-Coa Carboxylase (Biotin-Dependent), EC 6.4.1.2
   Acetyl-CoA + Carboxybiotin-carboxyl-carrier protein ⇌ Malonyl-CoA + Holo-[carboxylase]  (cytosol)
   Genes: hpo:HMPREF4655_21183 or hps:HPSH_04090

Genes: hhy:Halhy_4875, nga:Ngar_c25640, gst:HW35_16095, gim:F1728_07330, zdf:AN401_00140, sks:FCN78_13890, mad:HP15_p187g91, hpyg:HPOKI673_07965, hpye:HPOKI154_06755, jpo:G7058_10880, hpy:HP1583, rhj:HZY79_12550, ebw:BWG_0239, capn:CBG49_08815, kst:KSMBR1_2007, dat:HRM2_10850, gbm:Gbem_1088, pbq:C3V37_02295, psf:PSE_0650, ahu:A6A40_03165, bra:BRADO1063, pmob:HG718_01310, brk:CWS35_01960, hpye:HPOKI154_01060, hpyd:HPOKI128_05105, nfl:COO91_09406, hpo:HMPREF4655_21183, hps:HPSH_04090, gme:Gmet_0069, fil:BN1229_v1_0342, tfr:BR63_17360, cale:FDN13_13375, dti:Desti_0042, mev:Metev_1159, hpye:HPOKI154_06855, hpye:HPOKI154_05440, hpyg:HPOKI673_01520, psf:PSE_3210, hpo:HMPREF4655_21009, heo:C694_03035, hpye:HPOKI154_03025, hca:HPPC18_02840, hpye:HPOKI154_00620, bmyc:DJ92_3771, hpyg:HPOKI673_03910, bcoh:BC6307_16085, psor:RSJ16_14500, grl:LPB144_01320, hpu:HPCU_05995, hpye:HPOKI154_03965, hpyg:HPOKI673_02610, hpye:HPOKI154_04460, hpye:HPOKI154_05480, hpyg:HPOKI673_05555, hpye:HPOKI154_00510, vbs:EGM51_15505, atm:ANT_22050, vai:BU251_04515, hpj:jhp_0279, hpf:HPF30_1099